A KEGG organism pathway
Organism: Bacillus cereus AH187 (Prokaryotes > Bacteria > Bacilli > Bacillus)
Projected from a reference pathway through KEGG orthologs, so not all of it need apply to this organism.
Only part of this genome's gene assignments is listed here.

Reactions:
Sphingomyelin => N-Acylsphingosine. Sphingomyelin + H2O <=> N-Acylsphingosine + Choline phosphate (R02541, EC 3.1.4.12). Catalysed by sphingomyelin phosphodiesterase: sph (BCAH187_A0805).

The pathway described above: Sphingolipid metabolism - Bacillus cereus AH187
KEGG pathway bcr00600
Class: Metabolism > Lipid metabolism
